A KEGG organism pathway
Organism: Thermoanaerobacter sp. X513 (Prokaryotes > Bacteria > Clostridia > Thermoanaerobacter)
Derived from the reference map by orthology, which does not show that the pathway is active here.

Reaction sequence 1 (genes listed for only part of it):
Step 1: CO2 + D-Ribulose 1,5-bisphosphate => 3-Phospho-D-glycerate. Reaction R00024. No gene is listed for this step.
Step 2: 3-Phospho-D-glycerate => 3-Phospho-D-glyceroyl phosphate. ATP + 3-Phospho-D-glycerate <=> ADP + 3-Phospho-D-glyceroyl phosphate (R01512, EC 2.7.2.3). Catalysed by phosphoglycerate kinase: Thet_1599.
Step 3: 3-Phospho-D-glyceroyl phosphate => D-Glyceraldehyde 3-phosphate. D-Glyceraldehyde 3-phosphate + Orthophosphate + NAD+ <=> 3-Phospho-D-glyceroyl phosphate + NADH + H+ (R01061, EC 1.2.1.12). Catalysed by glyceraldehyde 3-phosphate dehydrogenase (phosphorylating): Thet_1600.
Step 4: D-Glyceraldehyde 3-phosphate <=> Glycerone phosphate (R01015, EC 5.3.1.1). Catalysed by triosephosphate isomerase (TIM): Thet_1598.
Step 5: D-Glyceraldehyde 3-phosphate + Glycerone phosphate => D-Fructose 1,6-bisphosphate. D-Fructose 1,6-bisphosphate <=> Glycerone phosphate + D-Glyceraldehyde 3-phosphate (R01068, EC 4.1.2.13). Catalysed by fructose-bisphosphate aldolase, class II: Thet_0123, Thet_1016.
Step 6: D-Fructose 1,6-bisphosphate => D-Fructose 6-phosphate. Reaction R00762. No gene is listed for this step.
Step 7: D-Fructose 6-phosphate + D-Glyceraldehyde 3-phosphate <=> D-Erythrose 4-phosphate + D-Xylulose 5-phosphate (R01067, EC 2.2.1.1). Catalysed by transketolase: Thet_1011, Thet_1012, Thet_1947, Thet_1948.
Step 8: D-Erythrose 4-phosphate + Glycerone phosphate => Sedoheptulose 1,7-bisphosphate. Sedoheptulose 1,7-bisphosphate <=> Glycerone phosphate + D-Erythrose 4-phosphate (R01829, EC 4.1.2.13). Catalysed by fructose-bisphosphate aldolase, class II: Thet_0123, Thet_1016.
Step 9: From the product of step 7: D-Erythrose 4-phosphate + D-Fructose 6-phosphate => Sedoheptulose 7-phosphate + D-Glyceraldehyde 3-phosphate. Sedoheptulose 7-phosphate + D-Glyceraldehyde 3-phosphate <=> D-Erythrose 4-phosphate + D-Fructose 6-phosphate (R08575, EC 2.2.1.2). Catalysed by transaldolase: Thet_1010, Thet_1803.
Step 10: From the product of step 8: Sedoheptulose 1,7-bisphosphate => Sedoheptulose 7-phosphate. Reaction R01845. No gene is listed for this step.
Step 11: Sedoheptulose 7-phosphate + D-Glyceraldehyde 3-phosphate <=> D-Ribose 5-phosphate + D-Xylulose 5-phosphate (R01641, EC 2.2.1.1). Catalysed by transketolase: Thet_1011, Thet_1012, Thet_1947, Thet_1948.
Step 12: D-Ribose 5-phosphate <=> D-Ribulose 5-phosphate (R01056, EC 5.3.1.6). Catalysed by ribose 5-phosphate isomerase B: Thet_0133, Thet_1013.
Step 13: From the product of step 11: D-Xylulose 5-phosphate => D-Ribulose 5-phosphate. D-Ribulose 5-phosphate <=> D-Xylulose 5-phosphate (R01529, EC 5.1.3.1). Catalysed by ribulose-phosphate 3-epimerase: Thet_1153.
Step 14: D-Ribulose 5-phosphate => D-Ribulose 1,5-bisphosphate. Reaction R01523. No gene is listed for this step.

Further reactions:
Pyruvate => Phosphoenolpyruvate. ATP + Pyruvate + Orthophosphate <=> AMP + Phosphoenolpyruvate + Diphosphate (R00206, EC 2.7.9.1). Catalysed by pyruvate, orthophosphate dikinase: Thet_1555.

The pathway described above: Carbon fixation in photosynthetic organisms - Thermoanaerobacter sp. X513
KEGG pathway thx00710
Class: Metabolism > Energy metabolism
